Drug metabolism - cytochrome P450 in an organism or community that the file does not name
Subsystem of 1496.3073.PATRIC.KEGGprot.bhi (csbl/cdifficile_diet_interactions), a genome-scale metabolic model of an organism or community that the file does not name. It holds 3 reactions and 2 genes.
The model file names no subsystems; reactions are grouped by the subsystem or pathway that their identifiers have in BiGG, VMH, KEGG or MetaCyc, so a group may be only a fragment of its pathway.
Identifiers like phy:AJ81_06075 are KEGG genes, often of other species, which seem to stand in for this genome's matching genes.

1. 2-phenyl-1,3-propanediol monocarbamate:NAD+ oxidoreductase (rxn11834_c), EC 1.1.1.1
   2-Phenyl-1,3-propanediol monocarbamate + NAD <-> 3-Carbamoyl-2-phenylpropionaldehyde + NADH + H+  (cytosol)
   Genes: phy:AJ81_06075 or toc:Toce_0214

2. 4-hydroxy-5-phenyltetrahydro-1,3-oxazin-2-one:NAD+ oxidoreductase (rxn11838_c), EC 1.1.1.1
   4-Hydroxy-5-phenyltetrahydro-1,3-oxazin-2-one + NAD -> 5-Phenyl-1,3-oxazinane-2,4-dione + NADH + H+  (cytosol)
   Genes: phy:AJ81_06075 or toc:Toce_0214

3. alcophosphamide:NAD+ oxidoreductase (rxn11809_c), EC 1.1.1.1
   Aldophosphamide + NADH + H+ <-> Alcophosphamide + NAD  (cytosol)
   Genes: phy:AJ81_06075 or toc:Toce_0214